2702.469 (emmamglass/bacterialvaginosis_interactions): One carbon pool by folate
Organism: Gardnerella vaginalis
14 reactions and 9 genes.
The model file names no subsystems; reactions are grouped by the subsystem or pathway that their identifiers have in BiGG, VMH, KEGG or MetaCyc, so a group may be only a fragment of its pathway.
Identifiers like lpil:LIP_0154 are KEGG genes, often of other species, which seem to stand in for this genome's matching genes.

1. 5-Formyltetrahydrofolate Cyclo-Ligase, EC 6.3.3.2
   5-Formyltetrahydrofolate + ATP => ADP + Phosphate + 5-10-Methenyltetrahydrofolate  (cytosol)
   Genes: lpil:LIP_0154

2. N2-Formyl-N1-(5-phospho-D-ribosyl)glycinamide formyltransferase, EC 2.1.2.2
   2 H+ + Tetrahydrofolate + N-Formyl-GAR <=> 5-10-Methenyltetrahydrofolate + GAR + H2O  (cytosol)
   Genes: gvg:HMPREF0421_20872

3. Methenyltetrahydrofolate Cyclohydrolase, EC 3.5.4.9
   H+ + 10-Formyltetrahydrofolate <=> H2O + 5-10-Methenyltetrahydrofolate  (cytosol)
   Genes: gvg:HMPREF0421_20985

4. Methylenetetrahydrofolate Dehydrogenase (Nadp+), EC 1.5.1.5
   NADPH + 5-10-Methenyltetrahydrofolate <=> NADP + 5-10-Methylenetetrahydrofolate  (cytosol)
   Genes: gvg:HMPREF0421_20985

5. 5-Methyltetrahydrofolate:Nad+ Oxidoreductase, EC 1.5.1.20
   5-10-Methylenetetrahydrofolate + NADH + H+ <=> NAD + 5-Methyltetrahydrofolate  (cytosol)
   Genes: gvh:HMPREF9231_0818

6. 5,10-methylenetetrahydrofolate reductase (FADH)-(NADP), EC 1.5.1.20
   NADPH + H+ + 5-10-Methylenetetrahydrofolate <=> NADP + 5-Methyltetrahydrofolate  (cytosol)
   Genes: gvh:HMPREF9231_0818

7. 10-Formyltetrahydrofolate:L-methionyl-tRNA N-formyltransferase, EC 2.1.2.9
   10-Formyltetrahydrofolate + L-Methionyl-tRNA <=> N-Formylmethionyl-tRNA + H+ + Tetrahydrofolate  (cytosol)
   Genes: eat:EAT1b_2867 or tmr:Tmar_0918 or gvg:HMPREF0421_20794

8. 5,6,7,8-Tetrahydrofolate:Nadp+ Oxidoreductase, EC 1.5.1.3
   Folate + 2 NADPH + 2 H+ <=> 2 NADP + Tetrahydrofolate  (cytosol)
   Genes: gvg:HMPREF0421_20548

9. 5,6,7,8-tetrahydrofolate:NADP+ oxidoreductase, EC 1.5.1.3
   NADP + Tetrahydrofolate <=> NADPH + H+ + Dihydrofolate  (cytosol)
   Genes: gvg:HMPREF0421_20548

10. Dihydrofolate:NAD+ oxidoreductase, EC 1.5.1.3
   NAD + Dihydrofolate <=> NADH + H+ + Folate  (cytosol)
   Genes: gvg:HMPREF0421_20548

11. 5,6,7,8-Tetrahydrofolate:NAD+ oxidoreductase, EC 1.5.1.3
   2 NAD + Tetrahydrofolate <=> 2 NADH + 2 H+ + Folate  (cytosol)
   Genes: gvg:HMPREF0421_20548

12. Dihydrofolate:NADP+ oxidoreductase, EC 1.5.1.3
   NADP + Dihydrofolate <=> NADPH + H+ + Folate  (cytosol)
   Genes: gvg:HMPREF0421_20548

13. 5,6,7,8-Tetrahydrofolate:NAD+ oxidoreductase, EC 1.5.1.3
   NADH + H+ + Dihydrofolate <=> NAD + Tetrahydrofolate  (cytosol)
   Genes: gvg:HMPREF0421_20548

14. Formate--Tetrahydrofolate Ligase, EC 6.3.4.3
   ATP + Formate + Tetrahydrofolate <=> ADP + Phosphate + 10-Formyltetrahydrofolate  (cytosol)
   Genes: gva:HMPREF0424_1261